One subsystem of GCF_017165195.1 (allons42/eBiota), a genome-scale metabolic model of an organism or community that the file does not name: 12 reactions and 9 genes.
The model file names no subsystems; reactions are grouped by the subsystem or pathway that their identifiers have in BiGG, VMH, KEGG or MetaCyc, so a group may be only a fragment of its pathway.

1. Aldehyde dehydrogenase  propanal  NAD
   H2O + Nicotinamide adenine dinucleotide + Propanal => 2 H+ + Nicotinamide adenine dinucleotide - reduced + Propionate (n-C3:0)  (cytosol)
   Genes: WP_206381973.1

2. Aldehyde dehydrogenase  aminoacetaldehyde  NAD
   H2O + Nicotinamide adenine dinucleotide + Aminoacetaldehyde => Glycine + H+ + Nicotinamide adenine dinucleotide - reduced  (cytosol)
   Genes: WP_206381973.1

3. Aldehyde dehydrogenase  hexanal  NAD, EC 1.2.1.3, 1.2.1.36, 1.2.1.48
   H2O + Nicotinamide adenine dinucleotide + Hexanal => 2 H+ + Hexanoate (n-C6:0) + Nicotinamide adenine dinucleotide - reduced  (cytosol)
   Genes: WP_206381973.1

4. FORAMD, EC 3.5.1.49
   H2O + Formamide => Formate + Ammonium  (cytosol)
   Genes: WP_206382114.1

5. Galactarate dehydratase, EC 4.2.1.42
   D Galactarate => H2O + 5 Dehydro 4 deoxy D glucarate  (cytosol)
   Genes: WP_206381700.1

6. 5 dehydro 4 deoxyglucarate aldolase, EC 4.1.2.20
   5 Dehydro 4 deoxy D glucarate => Pyruvate + 2 Hydroxy 3 oxopropanoate  (cytosol)

7. 2 hydroxy 3 oxopropionate reductase  NAD, EC 1.1.1, 1.1.1.60
   (R)-Glycerate + Nicotinamide adenine dinucleotide <=> H+ + Nicotinamide adenine dinucleotide - reduced + 2 Hydroxy 3 oxopropanoate  (cytosol)

8. Glucarate dehydratase, EC 4.2.1.40
   D-Glucarate => H2O + 5 Dehydro 4 deoxy D glucarate  (cytosol)
   Genes: WP_035949826.1

9. Glyoxalate carboligase, EC 4.1.1.47
   2 Glyoxylate + H+ => CO2 + 2 Hydroxy 3 oxopropanoate  (cytosol)
   Genes: WP_039224202.1

10. Inositol catabolic reactions  lumped
   ATP + 2-Inosose => ADP + Dihydroxyacetone phosphate + 2 H+ + Malonate semialdehyde  (cytosol)
   Genes: WP_012213582.1 and WP_059782276.1 and WP_206381068.1

11. Salicin 6 phosphate glucohydrolase, EC 3.2.1.86
   H2O + Salicin 6-phosphate => D-Glucose 6-phosphate + 2 Hydroxymethyl phenol  (cytosol)

12. Tartrate decarboxylase, EC 4.1.1.73
   H+ + L-tartrate => CO2 + (R)-Glycerate  (cytosol)
   Genes: WP_039223166.1

Genes: WP_206381973.1, WP_206382114.1, WP_206381700.1, WP_035949826.1, WP_039224202.1, WP_012213582.1, WP_059782276.1, WP_206381068.1, WP_039223166.1

Subsystem: Carbohydrates and related molecules